AGORA 1.03 Afipia birgiae 34632: beta-Alanine metabolism
Organism: Afipia birgiae 34632
6 reactions and 9 genes.

1. 3-Hydroxyisobutyryl-Coenzyme A Hydrolase, EC 3.1.2.4
   3-hydroxypropanoyl-CoA(4-) + H2O → 3-hydroxypropionate + CoA + H+  (cytosol)
   Genes: g.25402.CDS.2747

2. Aminobutyraldehyde Dehydrogenase, EC 1.2.1.-, 1.2.1.19, 1.2.1.3
   4-Aminobutanal + H2O + NAD+ → 4-Aminobutanoate + 2 H+ + NADH  (cytosol)
   Genes: (g.25402.CDS.4804 or g.25402.CDS.987 or g.25402.CDS.1457 or g.25402.CDS.767 or g.25402.CDS.706) or g.25402.CDS.4596

3. 4-Aminobutyraldehyde:nad[c]+ oxidoreductase
   4-Aminobutanal + H2O + NADP+ ⇌ 4-Aminobutanoate + 2 H+ + NADPH  (cytosol)
   Genes: g.25402.CDS.706 or g.25402.CDS.767 or g.25402.CDS.1457 or g.25402.CDS.987 or g.25402.CDS.4804

4. Aspartate 1-Decarboxylase, EC 4.1.1.11, 4.1.1.15
   L-aspartate(1-) + H+ → beta-alanine + CO2  (cytosol)
   Genes: 1197906.5.peg.738

5. B-alanine-pyruvate aminotransferase, EC 2.6.1.18
   beta-alanine + pyruvate ⇌ L-alanine + 3-oxopropanoate  (cytosol)
   Genes: g.25402.CDS.375

6. Beta-Aminopropion Aldehyde:NAD+ Oxidoreductase
   beta-Aminopropion aldehyde + H2O + NAD+ → beta-alanine + 2 H+ + NADH  (cytosol)
   Genes: g.25402.CDS.1457 or g.25402.CDS.4804 or g.25402.CDS.987 or g.25402.CDS.767 or g.25402.CDS.706

Genes: g.25402.CDS.2747, g.25402.CDS.4804, g.25402.CDS.987, g.25402.CDS.1457, g.25402.CDS.767, g.25402.CDS.706, g.25402.CDS.4596, g.25402.CDS.375, 1197906.5.peg.738